One subsystem of AGORA2 Coprococcus nov ERR1203948, a genome-scale metabolic model of Coprococcus nov ERR1203948, version 2.01: 18 reactions and 6 genes.

reaction | equation | compartment | EC | gene rule | PMID
Hydrolysis of L-alanyl-L-aspartate | L-alanyl-L-aspartate + H2O ⇌ L-alanine + L-aspartate | cytosol | 3.4.11.23 | (ERR1203948.contigs.RAST.CDS.917 or ERR1203948.contigs.RAST.CDS.1484) or (ERR1203948.contigs.RAST.CDS.681 or ERR1203948.contigs.RAST.CDS.2257 or ERR1203948.contigs.RAST.CDS.2572) or ERR1203948.contigs.RAST.CDS.1005 | -
Hydrolysis of L-alanyl-L-glutamine | L-alanyl-L-glutamine + H2O ⇌ L-alanine + L-glutamine | cytosol | 3.4.11.23 | (ERR1203948.contigs.RAST.CDS.917 or ERR1203948.contigs.RAST.CDS.1484) or (ERR1203948.contigs.RAST.CDS.681 or ERR1203948.contigs.RAST.CDS.2257 or ERR1203948.contigs.RAST.CDS.2572) or ERR1203948.contigs.RAST.CDS.1005 | -
Hydrolysis of L-alanyl-L-glutamate | L-alanyl-L-glutamate + H2O ⇌ L-alanine + L-glutamate | cytosol | 3.4.11.23 | (ERR1203948.contigs.RAST.CDS.917 or ERR1203948.contigs.RAST.CDS.1484) or (ERR1203948.contigs.RAST.CDS.2572 or ERR1203948.contigs.RAST.CDS.681 or ERR1203948.contigs.RAST.CDS.2257) or ERR1203948.contigs.RAST.CDS.1005 | -
Hydrolysis of L-alanylglycine | L-alanylglycine + H2O ⇌ L-alanine + Glycine | cytosol | 3.4.11.23 | (ERR1203948.contigs.RAST.CDS.1484 or ERR1203948.contigs.RAST.CDS.917) or (ERR1203948.contigs.RAST.CDS.2257 or ERR1203948.contigs.RAST.CDS.681 or ERR1203948.contigs.RAST.CDS.2572) or ERR1203948.contigs.RAST.CDS.1005 | -
Hydrolysis of L-alanyl-L-histidine | L-alanyl-L-histidine + H2O ⇌ L-alanine + L-histidine | cytosol | 3.4.11.23 | (ERR1203948.contigs.RAST.CDS.1484 or ERR1203948.contigs.RAST.CDS.917) or (ERR1203948.contigs.RAST.CDS.681 or ERR1203948.contigs.RAST.CDS.2257 or ERR1203948.contigs.RAST.CDS.2572) or ERR1203948.contigs.RAST.CDS.1005 | -
Hydrolysis of L-alanyl-L-leucine | L-alanyl-L-leucine + H2O ⇌ L-alanine + L-leucine | cytosol | 3.4.11.23 | (ERR1203948.contigs.RAST.CDS.917 or ERR1203948.contigs.RAST.CDS.1484) or (ERR1203948.contigs.RAST.CDS.681 or ERR1203948.contigs.RAST.CDS.2257 or ERR1203948.contigs.RAST.CDS.2572) or ERR1203948.contigs.RAST.CDS.1005 | -
Hydrolysis of L-alanyl-L-threonine | L-alanyl-L-threonine + H2O ⇌ L-alanine + L-threonine | cytosol | 3.4.11.23 | (ERR1203948.contigs.RAST.CDS.917 or ERR1203948.contigs.RAST.CDS.1484) or (ERR1203948.contigs.RAST.CDS.681 or ERR1203948.contigs.RAST.CDS.2257 or ERR1203948.contigs.RAST.CDS.2572) or ERR1203948.contigs.RAST.CDS.1005 | -
Hydrolysis of L-methionyl-L-alanine | H2O + L-methionyl-L-alanine ⇌ L-alanine + L-methionine | cytosol | 3.4.11.23 | (ERR1203948.contigs.RAST.CDS.917 or ERR1203948.contigs.RAST.CDS.1484) or (ERR1203948.contigs.RAST.CDS.681 or ERR1203948.contigs.RAST.CDS.2257 or ERR1203948.contigs.RAST.CDS.2572) or ERR1203948.contigs.RAST.CDS.1005 | -
Hydrolysis of Glycyl-L-methionine | Glycyl-L-methionine + H2O ⇌ Glycine + L-methionine | cytosol | 3.4.11.23 | (ERR1203948.contigs.RAST.CDS.1484 or ERR1203948.contigs.RAST.CDS.917) or (ERR1203948.contigs.RAST.CDS.681 or ERR1203948.contigs.RAST.CDS.2257 or ERR1203948.contigs.RAST.CDS.2572) or ERR1203948.contigs.RAST.CDS.1005 | -
Hydrolysis of Glycyl-L-asparagine | Glycyl-L-asparagine + H2O ⇌ L-asparagine + Glycine | cytosol | 3.4.11.23 | (ERR1203948.contigs.RAST.CDS.1484 or ERR1203948.contigs.RAST.CDS.917) or (ERR1203948.contigs.RAST.CDS.2257 or ERR1203948.contigs.RAST.CDS.681 or ERR1203948.contigs.RAST.CDS.2572) or ERR1203948.contigs.RAST.CDS.1005 | -
Hydrolysis of Glycyl-L-aspartate | Glycyl-L-aspartate + H2O ⇌ L-aspartate + Glycine | cytosol | 3.4.11.23 | (ERR1203948.contigs.RAST.CDS.1484 or ERR1203948.contigs.RAST.CDS.917) or (ERR1203948.contigs.RAST.CDS.2572 or ERR1203948.contigs.RAST.CDS.681 or ERR1203948.contigs.RAST.CDS.2257) or ERR1203948.contigs.RAST.CDS.1005 | -
Hydrolysis of Glycyl-L-glutamine | Glycyl-L-glutamine + H2O ⇌ L-glutamine + Glycine | cytosol | 3.4.11.23 | (ERR1203948.contigs.RAST.CDS.1484 or ERR1203948.contigs.RAST.CDS.917) or (ERR1203948.contigs.RAST.CDS.2257 or ERR1203948.contigs.RAST.CDS.681 or ERR1203948.contigs.RAST.CDS.2572) or ERR1203948.contigs.RAST.CDS.1005 | -
Hydrolysis of Glycyl-L-glutamate | Glycyl-L-glutamate + H2O ⇌ L-glutamate + Glycine | cytosol | 3.4.11.23 | (ERR1203948.contigs.RAST.CDS.1484 or ERR1203948.contigs.RAST.CDS.917) or (ERR1203948.contigs.RAST.CDS.681 or ERR1203948.contigs.RAST.CDS.2257 or ERR1203948.contigs.RAST.CDS.2572) or ERR1203948.contigs.RAST.CDS.1005 | -
Hydrolysis of Glycylleucine | Glycylleucine + H2O ⇌ Glycine + L-leucine | cytosol | 3.4.11.2 | (ERR1203948.contigs.RAST.CDS.917 or ERR1203948.contigs.RAST.CDS.1484) or (ERR1203948.contigs.RAST.CDS.681 or ERR1203948.contigs.RAST.CDS.2257 or ERR1203948.contigs.RAST.CDS.2572) or ERR1203948.contigs.RAST.CDS.1005 | -
Hydrolysis of Glycylphenylalanine | Glycylphenylalanine + H2O ⇌ Glycine + L-phenylalanine | cytosol | 3.4.11.2 | (ERR1203948.contigs.RAST.CDS.1484 or ERR1203948.contigs.RAST.CDS.917) or (ERR1203948.contigs.RAST.CDS.2572 or ERR1203948.contigs.RAST.CDS.2257 or ERR1203948.contigs.RAST.CDS.681) or ERR1203948.contigs.RAST.CDS.1005 | -
Hydrolysis of Prolylglycine | Glycylproline + H2O ⇌ Glycine + L-proline | cytosol | 3.4.13.18 | (ERR1203948.contigs.RAST.CDS.1484 or ERR1203948.contigs.RAST.CDS.917) or (ERR1203948.contigs.RAST.CDS.2572 or ERR1203948.contigs.RAST.CDS.681 or ERR1203948.contigs.RAST.CDS.2257) or ERR1203948.contigs.RAST.CDS.1005 | -
Hydrolysis of Glycyl-L-tyrosine | Glycyl-L-tyrosine + H2O ⇌ Glycine + L-tyrosine | cytosol | 3.4.11.23 | (ERR1203948.contigs.RAST.CDS.1484 or ERR1203948.contigs.RAST.CDS.917) or (ERR1203948.contigs.RAST.CDS.2257 or ERR1203948.contigs.RAST.CDS.681 or ERR1203948.contigs.RAST.CDS.2572) or ERR1203948.contigs.RAST.CDS.1005 | -
Gly-Cys aminopeptidase | Gly-Cys + H2O → L-cysteine + Glycine | cytosol | - | (ERR1203948.contigs.RAST.CDS.1484 or ERR1203948.contigs.RAST.CDS.917) or (ERR1203948.contigs.RAST.CDS.2257 or ERR1203948.contigs.RAST.CDS.681 or ERR1203948.contigs.RAST.CDS.2572) or ERR1203948.contigs.RAST.CDS.1005 | -

Subsystem: Peptide metabolism